Chlorocyclohexane and chlorobenzene degradation - Devosia sp. D6-9
KEGG pathway devd00361
Organism: Devosia sp. D6-9 (Prokaryotes > Bacteria > Alphaproteobacteria > Devosia)
Genes are placed on KEGG's reference pathway by orthology. The organism may not use every step.
Only part of this genome's gene assignments is listed here.
Class: Metabolism > Xenobiotics biodegradation and metabolism

## Reactions
- 4-Chlorocatechol => 5-Chloro-2-hydroxymuconic semialdehyde. 4-Chlorocatechol + Oxygen <=> 5-Chloro-2-hydroxymuconic semialdehyde (R05406, EC 1.13.11.2). Catalysed by catechol 2,3-dioxygenase: GHV40_18585.
